Novobiocin biosynthesis - Aquimarina sp. AD1
KEGG pathway aqa00401
Organism: Aquimarina sp. AD1 (Prokaryotes > Bacteria > Bacteroidota > Aquimarina)
Genes are placed on KEGG's reference pathway by orthology. The organism may not use every step.
Class: Metabolism > Biosynthesis of other secondary metabolites

[Reactions]
  L-Tyrosine <=> 3-(4-Hydroxyphenyl)pyruvate. L-Tyrosine + 2-Oxoglutarate <=> 3-(4-Hydroxyphenyl)pyruvate + L-Glutamate (R00734, EC 2.6.1.1, 2.6.1.9). Catalysed by aspartate aminotransferase: D1815_11175, D1815_21760; histidinol-phosphate aminotransferase: D1815_06460, hisC (D1815_06735).
  Prephenate => 3-(4-Hydroxyphenyl)pyruvate. Prephenate + NAD+ <=> 3-(4-Hydroxyphenyl)pyruvate + CO2 + NADH + H+ (R01728, EC 1.3.1.12). Catalysed by prephenate dehydrogenase: D1815_20700.
